Tryptophan metabolism - Pseudomonas putida W619
KEGG pathway ppw00380
Organism: Pseudomonas putida W619 (Prokaryotes > Bacteria > other Gammaproteobacteria > Pseudomonas)
Genes are placed on KEGG's reference pathway by orthology. The organism may not use every step.
Class: Metabolism > Amino acid metabolism

## Reactions
  2-Aminomuconate semialdehyde => 2-Aminomuconate. 2-Aminomuconate semialdehyde + NAD+ + H2O <=> 2-Aminomuconate + H+ + NADH (R03889, EC 1.2.1.32). Catalysed by aminomuconate-semialdehyde/2-hydroxymuconate-6-semialdehyde dehydrogenase: PputW619_2012.
  5-Hydroxy-L-tryptophan => Serotonin. 5-Hydroxy-L-tryptophan <=> Serotonin + CO2 (R02701, EC 4.1.1.28). Catalysed by aromatic-L-amino-acid/L-tryptophan decarboxylase: PputW619_2223.
  L-Tryptophan => Tryptamine. L-Tryptophan <=> Tryptamine + CO2 (R00685, EC 4.1.1.105, 4.1.1.28). Catalysed by aromatic-L-amino-acid/L-tryptophan decarboxylase: PputW619_2223.
  3-Hydroxyanthranilate => Cinnavalininate. 2 3-Hydroxyanthranilate + 4 Oxygen <=> Cinnavalininate + 2 Superoxide + 2 Hydrogen peroxide + 2 H+ (R02670, EC 1.11.1.21, 1.11.1.6). Catalysed by catalase: PputW619_2032, PputW619_2390, PputW619_4722, PputW619_5113; catalase-peroxidase: PputW619_2235.
  (Indol-3-yl)acetamide => Indole-3-acetate. (Indol-3-yl)acetamide + H2O <=> Indole-3-acetate + Ammonia (R03096, EC 3.5.1.4). Catalysed by amidase: PputW619_2551, PputW619_3079.
  3-Hydroxykynurenamine => 4,8-Dihydroxyquinoline. 3-Hydroxykynurenamine + Oxygen <=> 4,8-Dihydroxyquinoline + Ammonia + Hydrogen peroxide (R04907, EC 1.4.3.4). Catalysed by monoamine oxidase: PputW619_0482.
  2-Oxoadipate => Glutaryl-CoA. 2-Oxoadipate + CoA + NAD+ <=> Glutaryl-CoA + CO2 + NADH + H+ (R01933, EC 1.2.1.-). Catalysed by dihydrolipoyl dehydrogenase: PputW619_3510, PputW619_3745, PputW619_5145; 2-oxoglutarate dehydrogenase E2 component (dihydrolipoamide succinyltransferase): PputW619_3511.
  Glutaryl-CoA => Crotonoyl-CoA. Glutaryl-CoA + Electron-transferring flavoprotein <=> Crotonoyl-CoA + Reduced electron-transferring flavoprotein + CO2 (R02488, EC 1.3.8.6). Catalysed by glutaryl-CoA dehydrogenase: PputW619_5068.
  Crotonoyl-CoA => (S)-3-Hydroxybutanoyl-CoA. (S)-3-Hydroxybutanoyl-CoA <=> Crotonoyl-CoA + H2O (R03026, EC 4.2.1.17). Catalysed by enoyl-CoA hydratase: PputW619_2625, PputW619_3454; 3-hydroxyacyl-CoA dehydrogenase / enoyl-CoA hydratase / 3-hydroxybutyryl-CoA epimerase / enoyl-CoA isomerase: PputW619_1652.
  (S)-3-Hydroxybutanoyl-CoA => Acetoacetyl-CoA. (S)-3-Hydroxybutanoyl-CoA + NAD+ <=> Acetoacetyl-CoA + NADH + H+ (R01975, EC 1.1.1.35). Catalysed by 3-hydroxyacyl-CoA dehydrogenase / enoyl-CoA hydratase / 3-hydroxybutyryl-CoA epimerase / enoyl-CoA isomerase: PputW619_1652.
  Acetoacetyl-CoA => Acetyl-CoA. 2 Acetyl-CoA <=> CoA + Acetoacetyl-CoA (R00238, EC 2.3.1.9). Catalysed by acetyl-CoA C-acetyltransferase: PputW619_0803, PputW619_2050, PputW619_2196, PputW619_3456, PputW619_4582.
  2-Aminomuconate => gamma-Oxalocrotonate. 2-Aminomuconate + H2O <=> gamma-Oxalocrotonate + Ammonia (R03887, EC 3.5.99.5). Catalysed by 2-aminomuconate deaminase: PputW619_2009.
  5-Hydroxykynurenine => 5-Hydroxykynurenamine. 5-Hydroxykynurenamine + CO2 <=> 5-Hydroxykynurenine (R04909, EC 4.1.1.28). Catalysed by aromatic-L-amino-acid/L-tryptophan decarboxylase: PputW619_2223.
  5-Hydroxykynurenamine => 4,6-Dihydroxyquinoline. 5-Hydroxykynurenamine + H2O + Oxygen <=> 4,6-Dihydroxyquinoline + Ammonia + Hydrogen peroxide + H2O (R04908, EC 1.4.3.4). Catalysed by monoamine oxidase: PputW619_0482.
  Serotonin => 5-Hydroxyindoleacetaldehyde. Serotonin + H2O + Oxygen <=> 5-Hydroxyindoleacetaldehyde + Ammonia + Hydrogen peroxide (R02908, EC 1.4.3.4). Catalysed by monoamine oxidase: PputW619_0482.
  Tryptamine => Indole-3-acetaldehyde. Tryptamine + H2O + Oxygen <=> Indole-3-acetaldehyde + Ammonia + Hydrogen peroxide (R02173, EC 1.4.3.4). Catalysed by monoamine oxidase: PputW619_0482.
